Organism: Bos taurus
Category: Metabolic

Reactions and transport
1. NADH + Dihydroxyacetone phosphate + Hydrogen Ion => NAD + Glycerol 3-phosphate; enzyme: Glycerol-3-phosphate dehydrogenase [NAD(+)], cytoplasmic (GPD1)
2. Palmitoleyl-CoA + Glycerol 3-phosphate => Coenzyme A + LPA(16:1(9Z)/0:0); enzyme: Dihydroxyacetone phosphate acyltransferase (GNPAT)
3. Transport: LPA(16:1(9Z)/0:0) [Mitochondrial Outer Membrane] => LPA(16:1(9Z)/0:0) [Endoplasmic Reticulum Membrane]
4. LPA(16:1(9Z)/0:0) + Palmitoleyl-CoA => Coenzyme A + PA(16:1(9Z)/16:1(9Z)); enzyme: 1-acyl-sn-glycerol-3-phosphate acyltransferase alpha (AGPAT1)
5. Water + PA(16:1(9Z)/16:1(9Z)) => DG(16:1(9Z)/16:1(9Z)/0:0) + Phosphate; enzyme: Lipin 1 (LPIN1)
6. DG(16:1(9Z)/16:1(9Z)/0:0) + Stearoyl-CoA => Coenzyme A + TG(16:1(9Z)/16:1(9Z)/18:0)[iso3]; enzyme: Diacylglycerol O-acyltransferase 1 (DGAT1)

Linked pathways
Glycolysis via Dihydroxyacetone phosphate

Proteins
Glycerol-3-phosphate dehydrogenase [NAD(+)], cytoplasmic (GPD1, Q5EA88); Dihydroxyacetone phosphate acyltransferase (GNPAT, A4IF87); Lipin 1 (LPIN1, E1BPE8); Diacylglycerol O-acyltransferase 1 (DGAT1, Q8MK44); 1-acyl-sn-glycerol-3-phosphate acyltransferase alpha (AGPAT1, Q95JH2)

Metabolites
Coenzyme A; DG(16:1(9Z)/16:1(9Z)/0:0); Dihydroxyacetone phosphate; Glycerol 3-phosphate; Hydrogen Ion; LPA(16:1(9Z)/0:0); NAD; NADH; PA(16:1(9Z)/16:1(9Z)); Palmitoleyl-CoA; Phosphate; Stearoyl-CoA; TG(16:1(9Z)/16:1(9Z)/18:0)[iso3]; Water

Summary
A triglyceride (TG, triacylglycerol, TAG, or triacylglyceride) is an ester derived from glycerol and three fatty acids. Triglycerides are the main constituents of body fat in humans and other animals, as well as vegetable fat. They are also present in the blood to enable the bidirectional transference of adipose fat and blood glucose from the liver, and are a major component of human skin oils (Wikipedia). De novo biosynthesis of triglycerides is also known as the phosphatidic acid pathway, and it is mainly associated with the liver and adipose tissue. All membrane-localized enzymes are coloured dark green in the image. First, dihydroxyacetone phosphate (or glycerone phosphate) from glycolysis is used by the cytosolic enzyme glycerol-3-phosphate dehydrogenase [NAD(+)] to synthesize sn-glycerol 3-phosphate. Second, the mitochondrial outer membrane enzyme glycerol-3-phosphate acyltransferase esterifies an acyl-group to the sn-1 position of sn-glycerol 3-phosphate to form 1-acyl-sn-glycerol 3-phosphate (lysophosphatidic acid or LPA). The next three steps are localized to the endoplasmic reticulum membrane. The enzyme 1-acyl-sn-glycerol-3-phosphate acyltransferase converts LPA into phosphatidic acid (1,2-diacyl-sn-glycerol 3-phosphate) by esterifying an acyl-group to the sn-2 position of the glycerol backbone. Next, magnesium-dependent phosphatidate phosphatase catalyzes the conversion of phosphatidic acid into diacylglycerol. Last, the enzyme diacylglycerol O-acyltransferase synthesizes triacylglycerol from diacylglycerol and a fatty acyl-CoA.

Pathway: De Novo Triacylglycerol Biosynthesis TG(16:1(9Z)/16:1(9Z)/18:0) (SMP0074223, PW075239)